L_lactis_NZ9000 (DriesClose/Validation-PaRMMoSaHN): Entner-Doudoroff pathway III (semi-phosphorylative)
Organism: an organism or community that the file does not name
12 reactions and 4 genes.

- 2-Phospho-D-glycerate ⇌ H2O + Phosphoenolpyruvate in the cytosol. 2-phospho-D-glycerate hydro-lyase (phosphoenolpyruvate-forming) (EC 4.2.1.11), encoded by KDHFCO_03280. KEGG R00658; MetaNetX MNXR97932.
- H+ + ADP + Phosphoenolpyruvate → Pyruvate + ATP in the cytosol. ATP:pyruvate 2-O-phosphotransferase (EC 2.7.1.40), encoded by KDHFCO_05865. KEGG R00200; MetaNetX MNXR103371.
- H+ + Phosphoenolpyruvate + GDP → Pyruvate + GTP in the cytosol. GTP:pyruvate 2-O-phosphotransferase (EC 2.7.1.40), encoded by KDHFCO_05865. KEGG R00430; MetaNetX MNXR100460.
- H+ + Phosphoenolpyruvate + CDP → Pyruvate + CTP in the cytosol. CTP:pyruvate 2-O-phosphotransferase (EC 2.7.1.40), encoded by KDHFCO_05865. KEGG R00572; MetaNetX MNXR103373.
- H+ + UDP + Phosphoenolpyruvate → Pyruvate + UTP in the cytosol. UTP:pyruvate 2-O-phosphotransferase (EC 2.7.1.40), encoded by KDHFCO_05865. KEGG R00659; MetaNetX MNXR103372.
- H+ + Phosphoenolpyruvate + IDP → Pyruvate + ITP in the cytosol. ITP:pyruvate 2-O-phosphotransferase (EC 2.7.1.40), encoded by KDHFCO_05865. KEGG R00724; MetaNetX MNXR103374.
- H+ + Phosphoenolpyruvate + dADP → Pyruvate + dATP in the cytosol. dATP:pyruvate 2-O-phosphotransferase (EC 2.7.1.40), encoded by KDHFCO_05865. KEGG R01138; MetaNetX MNXR97145.
- H+ + Phosphoenolpyruvate + dGDP → Pyruvate + dGTP in the cytosol. dGTP:pyruvate 2-O-phosphotransferase (EC 2.7.1.40), encoded by KDHFCO_05865. KEGG R01858; MetaNetX MNXR95613.
- H+ + Phosphoenolpyruvate + NDP → Pyruvate + NTP in the cytosol. NTP:pyruvate O2-phosphotransferase (EC 2.7.1.40), encoded by KDHFCO_05865. KEGG R02320; MetaNetX MNXR107441.
- 2-Phospho-D-glycerate ⇌ 3-Phosphoglycerate in the cytosol. 2-Phospho-D-glycerate 2,3-phosphomutase (EC 5.4.2.11, 3.1.3.13), encoded by KDHFCO_01880. KEGG R01518; MetaNetX MNXR102547.
- GLCN → H2O + 2-keto-3-deoxygluconate in the cytosol. D-gluconate hydro-lyase (2-dehydro-3-deoxy-D-gluconate-forming) (EC 4.2.1.140, 4.2.1.39), encoded by KDHFCO_06695. MetaNetX MNXR107047.
- 3-Phospho-D-erythronate ⇌ H2O + Phosphoenol-4-deoxy-3-tetrulosonate in the cytosol. 3-Phospho-D-erythronate hydro-lyase (EC 4.2.1.11), encoded by KDHFCO_03280. KEGG R04206; MetaNetX MNXR108733.

Genes: KDHFCO_05865, KDHFCO_03280, KDHFCO_01880, KDHFCO_06695